A KEGG organism pathway
Organism: Campylobacter lari CCUG 22395 (Prokaryotes > Bacteria > Campylobacterota > Campylobacter)
Genes are placed on KEGG's reference pathway by orthology. The organism may not use every step.

Interactions and regulation (reference wiring, genes placed by orthology)
moaD activates moaE.

Genes
iscS (UPTC4110_1458): cysteine desulfurase/aminotransferase (IscS/NifS) [K04487; EC 2.8.1.7]
mnmA (UPTC4110_0240): tRNA U34 2-thiouridylase [K00566; EC 2.8.1.13]
UPTC4110_1470: putative tRNA(5-methylaminomethyl-2-thiouridylate) methyltransferase [K00566; EC 2.8.1.13]
moaE (UPTC4110_0347): molybdopterin synthase, large subunit [K03635; EC 2.8.1.12]
moaA (UPTC4110_1404): molybdenum cofactor biosynthesis protein [K03639; EC 4.1.99.22]
moaD (UPTC4110_0348): molybdopterin synthase, small subunit [K03636]
moaC (UPTC4110_0145): molybdenum cofactor biosynthesis protein [K03637; EC 4.6.1.17]

This pathway is Sulfur relay system - Campylobacter lari CCUG 22395.
KEGG pathway clq04122
Class: Genetic Information Processing > Folding, sorting and degradation

Ubiquitin and ubiquitin-like proteins (Ubls) are signalling messengers that control many cellular functions, such as cell proliferation, apoptosis, and DNA repair. It is suggested that Ub-protein modification evolved from prokaryotic sulfurtransfer systems. Molybdenum cofactor (Moco) and thiamin are sulfur-containing cofactors whose biosynthesis includes a key sulfur transfer step that uses unique sulfur carrier proteins, MoaD and ThiS. Ubiquitin, MoaD, and ThiS are all structurally related proteins whose C-termini are activated through adenylation by homologous E1-like enzymes. s2T biosynthesis may share similar chemistry with Moco and thiamin synthesis. In Saccharomyces cerevisiae, Urm1 and Uba4 function as part of a ubl protein conjugation system, though they have sequence homology to bacterial sulfur-transfer enzymes and the ability to function in sulfur transfer.
